One subsystem of Path2Models BMID000000141020, a genome-scale metabolic model of Clostridium clariflavum (strain DSM 19732 / NBRC 101661 / EBR45): 3 reactions and 5 genes.
The model assigns no subsystems; reactions are grouped by the KEGG pathway of their KEGG reaction, so a group may be only a fragment of its pathway. Arrows are two-way because the pipeline did not curate directions.

- H(+) + beta-D-glucose 6-phosphate(2-) + ADP <-> ATP + D-glucopyranose in the intracellular. ATP:D-glucose 6-phosphotransferase (EC 2.7.1.1, 2.7.1.2), encoded by Clocl_3057 or Clocl_3860.
- 2 H(+) + NADH(2-) + flavin mononucleotide <-> FMNH2 + NAD(+) in the intracellular. FMNH2:NAD+ oxidoreductase (EC 1.5.1.-, 1.5.1.29, 1.5.1.39, 1.5.1.41, 1.5.1.42), encoded by MetaCyc_GI2T_1884_MONOMER.
- 2 H(+) + flavin mononucleotide + NADPH <-> FMNH2 + NADP(+) in the intracellular. FMNH2:NADP+ oxidoreductase (EC 1.5.1.-, 1.5.1.29, 1.5.1.38, 1.5.1.39), encoded by MetaCyc_GI2T_798_MONOMER or MetaCyc_GI2T_3501_MONOMER.

Subsystem: Butirosin and neomycin biosynthesis